One subsystem of AGORA2 Streptococcus agalactiae GB00083, a genome-scale metabolic model of Streptococcus agalactiae GB00083, version 2.01: 9 reactions and 15 genes.

- 2-Dehydro-3-deoxy-D-galactonate 6-phosphate ⇌ Glyceraldehyde 3-phosphate + Pyruvate in the cytosol. 2-dehydro-3-deoxy-6-phosphogalactonate aldolase (EC 4.1.2.21), encoded by SAG0307_RS113070 or folB [WP_000358071.1].
- D-Tagatose 1,6-biphosphate ⇌ Dihydroxyacetone phosphate + Glyceraldehyde 3-phosphate in the cytosol. Tagatose-bisphosphate aldolase (EC 4.1.2.40), encoded by SAG0307_RS118755.
- 6-Phospho-D-galactose ⇌ D-Tagatose 6-phosphate in the cytosol. galactose-6-phosphate isomerase (EC 5.3.1.26), encoded by SAG0307_RS118770 or SAG0307_RS118765.
- ATP + D-Galactose → ADP + D-galactopyranose 1-phosphate + proton in the cytosol. Galactokinase (EC 2.7.1.6), encoded by WP_000136464.1 or SAG0307_RS117910.
- D-galactopyranose 1-phosphate + proton + UTP ⇌ Diphosphate + UDP-D-galactose(2-) in the cytosol. Galactose-1-Phosphate Uridylyltransferase (EC 2.7.7.10, 2.7.7.64), encoded by SAG0307_RS117905 or WP_000978441.1 or SAG0307_RS118110.
- UDPglucose ⇌ UDP-D-galactose(2-) in the cytosol. UDPglucose 4-Epimerase (EC 5.1.3.2), encoded by SAG0307_RS118730 or SAG0307_RS117900.
- D-galactopyranose 1-phosphate + UDPglucose ⇌ D-Glucose 1-phosphate + UDP-D-galactose(2-) in the cytosol. UDPglucose-Hexose-1-Phosphate Uridylyltransferase (EC 2.7.7.12), no gene assigned.
- D-Glucose 1-phosphate + proton + UTP ⇌ Diphosphate + UDPglucose in the cytosol. UTP-Glucose-1-Phosphate Uridylyltransferase (EC 2.7.7.9), encoded by SAG0307_RS114650 or galU [WP_000868271.1].
- 1,4-Lactone + Water ⇌ 4-Hydroxyacid + proton in the cytosol. 1,4-Lactone hydroxyacylhydrolase, encoded by WP_000240202.1.

Subsystem: Galactose metabolism